Biosynthesis of secondary metabolites in Saccharomyces cerevisiae S288C (part 7 of 8)
Subsystem of ecYeastGEM_Osm (SysBioChalmers/workshops), a genome-scale metabolic model of Saccharomyces cerevisiae S288C. It holds 1125 reactions and 293 genes.

reaction | equation | compartment | EC | gene rule | PMID
arm_r_3264: TAG lipase (1-16:0, 2-16:1, 3-16:0), lipid particle (arm) | triglyceride (1-16:0, 2-16:1, 3-16:0) + H2O => pmet_r_3264 | lipid particle | - | LDH1 [YBR204C] or TGL4 [YKR089C] or TGL3 [YMR313C] or TGL5 [YOR081C] or ATG15 [YCR068W] | -
r_3264No1: TAG lipase (1-16:0, 2-16:1, 3-16:0), lipid particle (No1) | pmet_r_3264 [lipid particle] + 2.2584e-05 prot_P38139 [cytoplasm] => H+ [lipid particle] + palmitate [lipid particle] + diglyceride (1-16:0, 2-16:1) [lipid particle] | several | - | LDH1 [YBR204C] | -
r_3264No2: TAG lipase (1-16:0, 2-16:1, 3-16:0), lipid particle (No2) | 2.2584e-05 prot_P36165 [cytoplasm] + pmet_r_3264 [lipid particle] => H+ [lipid particle] + palmitate [lipid particle] + diglyceride (1-16:0, 2-16:1) [lipid particle] | several | - | TGL4 [YKR089C] | -
r_3264No3: TAG lipase (1-16:0, 2-16:1, 3-16:0), lipid particle (No3) | pmet_r_3264 [lipid particle] + 2.2584e-05 prot_P40308 [cytoplasm] => H+ [lipid particle] + palmitate [lipid particle] + diglyceride (1-16:0, 2-16:1) [lipid particle] | several | - | TGL3 [YMR313C] | -
r_3264No4: TAG lipase (1-16:0, 2-16:1, 3-16:0), lipid particle (No4) | 2.2584e-05 prot_Q12043 [cytoplasm] + pmet_r_3264 [lipid particle] => H+ [lipid particle] + palmitate [lipid particle] + diglyceride (1-16:0, 2-16:1) [lipid particle] | several | - | TGL5 [YOR081C] | -
r_3264No5: TAG lipase (1-16:0, 2-16:1, 3-16:0), lipid particle (No5) | pmet_r_3264 [lipid particle] + 2.2584e-05 prot_P25641 [cytoplasm] => H+ [lipid particle] + palmitate [lipid particle] + diglyceride (1-16:0, 2-16:1) [lipid particle] | several | - | ATG15 [YCR068W] | -
arm_r_3265: TAG lipase (1-16:0, 2-16:1, 3-16:1), lipid particle (arm) | triglyceride (1-16:0, 2-16:1, 3-16:1) + H2O => pmet_r_3265 | lipid particle | - | LDH1 [YBR204C] or TGL4 [YKR089C] or TGL3 [YMR313C] or TGL5 [YOR081C] | -
r_3265No1: TAG lipase (1-16:0, 2-16:1, 3-16:1), lipid particle (No1) | 2.2584e-05 prot_P38139 [cytoplasm] + pmet_r_3265 [lipid particle] => H+ [lipid particle] + palmitoleate [lipid particle] + diglyceride (1-16:0, 2-16:1) [lipid particle] | several | - | LDH1 [YBR204C] | -
r_3265No2: TAG lipase (1-16:0, 2-16:1, 3-16:1), lipid particle (No2) | 2.2584e-05 prot_P36165 [cytoplasm] + pmet_r_3265 [lipid particle] => H+ [lipid particle] + palmitoleate [lipid particle] + diglyceride (1-16:0, 2-16:1) [lipid particle] | several | - | TGL4 [YKR089C] | -
r_3265No3: TAG lipase (1-16:0, 2-16:1, 3-16:1), lipid particle (No3) | 2.2584e-05 prot_P40308 [cytoplasm] + pmet_r_3265 [lipid particle] => H+ [lipid particle] + palmitoleate [lipid particle] + diglyceride (1-16:0, 2-16:1) [lipid particle] | several | - | TGL3 [YMR313C] | -
r_3265No4: TAG lipase (1-16:0, 2-16:1, 3-16:1), lipid particle (No4) | 2.2584e-05 prot_Q12043 [cytoplasm] + pmet_r_3265 [lipid particle] => H+ [lipid particle] + palmitoleate [lipid particle] + diglyceride (1-16:0, 2-16:1) [lipid particle] | several | - | TGL5 [YOR081C] | -
arm_r_3266: TAG lipase (1-16:0, 2-16:1, 3-18:0), lipid particle (arm) | triglyceride (1-16:0, 2-16:1, 3-18:0) + H2O => pmet_r_3266 | lipid particle | - | LDH1 [YBR204C] or TGL4 [YKR089C] or TGL3 [YMR313C] or TGL5 [YOR081C] | -
r_3266No1: TAG lipase (1-16:0, 2-16:1, 3-18:0), lipid particle (No1) | 2.2584e-05 prot_P38139 [cytoplasm] + pmet_r_3266 [lipid particle] => H+ [lipid particle] + stearate [lipid particle] + diglyceride (1-16:0, 2-16:1) [lipid particle] | several | - | LDH1 [YBR204C] | -
r_3266No2: TAG lipase (1-16:0, 2-16:1, 3-18:0), lipid particle (No2) | 2.2584e-05 prot_P36165 [cytoplasm] + pmet_r_3266 [lipid particle] => H+ [lipid particle] + stearate [lipid particle] + diglyceride (1-16:0, 2-16:1) [lipid particle] | several | - | TGL4 [YKR089C] | -
r_3266No3: TAG lipase (1-16:0, 2-16:1, 3-18:0), lipid particle (No3) | 2.2584e-05 prot_P40308 [cytoplasm] + pmet_r_3266 [lipid particle] => H+ [lipid particle] + stearate [lipid particle] + diglyceride (1-16:0, 2-16:1) [lipid particle] | several | - | TGL3 [YMR313C] | -
r_3266No4: TAG lipase (1-16:0, 2-16:1, 3-18:0), lipid particle (No4) | 2.2584e-05 prot_Q12043 [cytoplasm] + pmet_r_3266 [lipid particle] => H+ [lipid particle] + stearate [lipid particle] + diglyceride (1-16:0, 2-16:1) [lipid particle] | several | - | TGL5 [YOR081C] | -
arm_r_3267: TAG lipase (1-16:0, 2-16:1, 3-18:1), lipid particle (arm) | triglyceride (1-16:0, 2-16:1, 3-18:1) + H2O => pmet_r_3267 | lipid particle | - | LDH1 [YBR204C] or TGL4 [YKR089C] or TGL3 [YMR313C] or TGL5 [YOR081C] | -
r_3267No1: TAG lipase (1-16:0, 2-16:1, 3-18:1), lipid particle (No1) | 2.2584e-05 prot_P38139 [cytoplasm] + pmet_r_3267 [lipid particle] => H+ [lipid particle] + oleate [lipid particle] + diglyceride (1-16:0, 2-16:1) [lipid particle] | several | - | LDH1 [YBR204C] | -
r_3267No2: TAG lipase (1-16:0, 2-16:1, 3-18:1), lipid particle (No2) | 2.2584e-05 prot_P36165 [cytoplasm] + pmet_r_3267 [lipid particle] => H+ [lipid particle] + oleate [lipid particle] + diglyceride (1-16:0, 2-16:1) [lipid particle] | several | - | TGL4 [YKR089C] | -
r_3267No3: TAG lipase (1-16:0, 2-16:1, 3-18:1), lipid particle (No3) | 2.2584e-05 prot_P40308 [cytoplasm] + pmet_r_3267 [lipid particle] => H+ [lipid particle] + oleate [lipid particle] + diglyceride (1-16:0, 2-16:1) [lipid particle] | several | - | TGL3 [YMR313C] | -
r_3267No4: TAG lipase (1-16:0, 2-16:1, 3-18:1), lipid particle (No4) | 2.2584e-05 prot_Q12043 [cytoplasm] + pmet_r_3267 [lipid particle] => H+ [lipid particle] + oleate [lipid particle] + diglyceride (1-16:0, 2-16:1) [lipid particle] | several | - | TGL5 [YOR081C] | -
arm_r_3268: TAG lipase (1-16:1, 2-16:1, 3-16:0), lipid particle (arm) | triglyceride (1-16:1, 2-16:1, 3-16:0) + H2O => pmet_r_3268 | lipid particle | - | LDH1 [YBR204C] or TGL4 [YKR089C] or TGL3 [YMR313C] or TGL5 [YOR081C] | -
r_3268No1: TAG lipase (1-16:1, 2-16:1, 3-16:0), lipid particle (No1) | 2.2584e-05 prot_P38139 [cytoplasm] + pmet_r_3268 [lipid particle] => H+ [lipid particle] + palmitate [lipid particle] + diglyceride (1-16:1, 2-16:1) [lipid particle] | several | - | LDH1 [YBR204C] | -
r_3268No2: TAG lipase (1-16:1, 2-16:1, 3-16:0), lipid particle (No2) | 2.2584e-05 prot_P36165 [cytoplasm] + pmet_r_3268 [lipid particle] => H+ [lipid particle] + palmitate [lipid particle] + diglyceride (1-16:1, 2-16:1) [lipid particle] | several | - | TGL4 [YKR089C] | -
r_3268No3: TAG lipase (1-16:1, 2-16:1, 3-16:0), lipid particle (No3) | 2.2584e-05 prot_P40308 [cytoplasm] + pmet_r_3268 [lipid particle] => H+ [lipid particle] + palmitate [lipid particle] + diglyceride (1-16:1, 2-16:1) [lipid particle] | several | - | TGL3 [YMR313C] | -
r_3268No4: TAG lipase (1-16:1, 2-16:1, 3-16:0), lipid particle (No4) | 2.2584e-05 prot_Q12043 [cytoplasm] + pmet_r_3268 [lipid particle] => H+ [lipid particle] + palmitate [lipid particle] + diglyceride (1-16:1, 2-16:1) [lipid particle] | several | - | TGL5 [YOR081C] | -
arm_r_3269: TAG lipase (1-16:1, 2-16:1, 3-16:1), lipid particle (arm) | triglyceride (1-16:1, 2-16:1, 3-16:1) + H2O => pmet_r_3269 | lipid particle | - | LDH1 [YBR204C] or TGL4 [YKR089C] or TGL3 [YMR313C] or TGL5 [YOR081C] | -
r_3269No1: TAG lipase (1-16:1, 2-16:1, 3-16:1), lipid particle (No1) | 2.2584e-05 prot_P38139 [cytoplasm] + pmet_r_3269 [lipid particle] => H+ [lipid particle] + palmitoleate [lipid particle] + diglyceride (1-16:1, 2-16:1) [lipid particle] | several | - | LDH1 [YBR204C] | -
r_3269No2: TAG lipase (1-16:1, 2-16:1, 3-16:1), lipid particle (No2) | 2.2584e-05 prot_P36165 [cytoplasm] + pmet_r_3269 [lipid particle] => H+ [lipid particle] + palmitoleate [lipid particle] + diglyceride (1-16:1, 2-16:1) [lipid particle] | several | - | TGL4 [YKR089C] | -
r_3269No3: TAG lipase (1-16:1, 2-16:1, 3-16:1), lipid particle (No3) | 2.2584e-05 prot_P40308 [cytoplasm] + pmet_r_3269 [lipid particle] => H+ [lipid particle] + palmitoleate [lipid particle] + diglyceride (1-16:1, 2-16:1) [lipid particle] | several | - | TGL3 [YMR313C] | -
r_3269No4: TAG lipase (1-16:1, 2-16:1, 3-16:1), lipid particle (No4) | 2.2584e-05 prot_Q12043 [cytoplasm] + pmet_r_3269 [lipid particle] => H+ [lipid particle] + palmitoleate [lipid particle] + diglyceride (1-16:1, 2-16:1) [lipid particle] | several | - | TGL5 [YOR081C] | -
arm_r_3270: TAG lipase (1-16:1, 2-16:1, 3-18:0), lipid particle (arm) | triglyceride (1-16:1, 2-16:1, 3-18:0) + H2O => pmet_r_3270 | lipid particle | - | LDH1 [YBR204C] or TGL4 [YKR089C] or TGL3 [YMR313C] or TGL5 [YOR081C] | -
r_3270No1: TAG lipase (1-16:1, 2-16:1, 3-18:0), lipid particle (No1) | 2.2584e-05 prot_P38139 [cytoplasm] + pmet_r_3270 [lipid particle] => H+ [lipid particle] + stearate [lipid particle] + diglyceride (1-16:1, 2-16:1) [lipid particle] | several | - | LDH1 [YBR204C] | -
r_3270No2: TAG lipase (1-16:1, 2-16:1, 3-18:0), lipid particle (No2) | 2.2584e-05 prot_P36165 [cytoplasm] + pmet_r_3270 [lipid particle] => H+ [lipid particle] + stearate [lipid particle] + diglyceride (1-16:1, 2-16:1) [lipid particle] | several | - | TGL4 [YKR089C] | -
r_3270No3: TAG lipase (1-16:1, 2-16:1, 3-18:0), lipid particle (No3) | 2.2584e-05 prot_P40308 [cytoplasm] + pmet_r_3270 [lipid particle] => H+ [lipid particle] + stearate [lipid particle] + diglyceride (1-16:1, 2-16:1) [lipid particle] | several | - | TGL3 [YMR313C] | -
r_3270No4: TAG lipase (1-16:1, 2-16:1, 3-18:0), lipid particle (No4) | 2.2584e-05 prot_Q12043 [cytoplasm] + pmet_r_3270 [lipid particle] => H+ [lipid particle] + stearate [lipid particle] + diglyceride (1-16:1, 2-16:1) [lipid particle] | several | - | TGL5 [YOR081C] | -
arm_r_3271: TAG lipase (1-16:1, 2-16:1, 3-18:1), lipid particle (arm) | triglyceride (1-16:1, 2-16:1, 3-18:1) + H2O => pmet_r_3271 | lipid particle | - | LDH1 [YBR204C] or TGL4 [YKR089C] or TGL3 [YMR313C] or TGL5 [YOR081C] | -
r_3271No1: TAG lipase (1-16:1, 2-16:1, 3-18:1), lipid particle (No1) | 2.2584e-05 prot_P38139 [cytoplasm] + pmet_r_3271 [lipid particle] => H+ [lipid particle] + oleate [lipid particle] + diglyceride (1-16:1, 2-16:1) [lipid particle] | several | - | LDH1 [YBR204C] | -
r_3271No2: TAG lipase (1-16:1, 2-16:1, 3-18:1), lipid particle (No2) | 2.2584e-05 prot_P36165 [cytoplasm] + pmet_r_3271 [lipid particle] => H+ [lipid particle] + oleate [lipid particle] + diglyceride (1-16:1, 2-16:1) [lipid particle] | several | - | TGL4 [YKR089C] | -
r_3271No3: TAG lipase (1-16:1, 2-16:1, 3-18:1), lipid particle (No3) | 2.2584e-05 prot_P40308 [cytoplasm] + pmet_r_3271 [lipid particle] => H+ [lipid particle] + oleate [lipid particle] + diglyceride (1-16:1, 2-16:1) [lipid particle] | several | - | TGL3 [YMR313C] | -
r_3271No4: TAG lipase (1-16:1, 2-16:1, 3-18:1), lipid particle (No4) | 2.2584e-05 prot_Q12043 [cytoplasm] + pmet_r_3271 [lipid particle] => H+ [lipid particle] + oleate [lipid particle] + diglyceride (1-16:1, 2-16:1) [lipid particle] | several | - | TGL5 [YOR081C] | -
arm_r_3272: TAG lipase (1-18:0, 2-16:1, 3-16:0), lipid particle (arm) | triglyceride (1-18:0, 2-16:1, 3-16:0) + H2O => pmet_r_3272 | lipid particle | - | LDH1 [YBR204C] or TGL4 [YKR089C] or TGL3 [YMR313C] or TGL5 [YOR081C] | -
r_3272No1: TAG lipase (1-18:0, 2-16:1, 3-16:0), lipid particle (No1) | 2.2584e-05 prot_P38139 [cytoplasm] + pmet_r_3272 [lipid particle] => H+ [lipid particle] + palmitate [lipid particle] + diglyceride (1-18:0, 2-16:1) [lipid particle] | several | - | LDH1 [YBR204C] | -
r_3272No2: TAG lipase (1-18:0, 2-16:1, 3-16:0), lipid particle (No2) | 2.2584e-05 prot_P36165 [cytoplasm] + pmet_r_3272 [lipid particle] => H+ [lipid particle] + palmitate [lipid particle] + diglyceride (1-18:0, 2-16:1) [lipid particle] | several | - | TGL4 [YKR089C] | -
r_3272No3: TAG lipase (1-18:0, 2-16:1, 3-16:0), lipid particle (No3) | 2.2584e-05 prot_P40308 [cytoplasm] + pmet_r_3272 [lipid particle] => H+ [lipid particle] + palmitate [lipid particle] + diglyceride (1-18:0, 2-16:1) [lipid particle] | several | - | TGL3 [YMR313C] | -
r_3272No4: TAG lipase (1-18:0, 2-16:1, 3-16:0), lipid particle (No4) | 2.2584e-05 prot_Q12043 [cytoplasm] + pmet_r_3272 [lipid particle] => H+ [lipid particle] + palmitate [lipid particle] + diglyceride (1-18:0, 2-16:1) [lipid particle] | several | - | TGL5 [YOR081C] | -
arm_r_3273: TAG lipase (1-18:0, 2-16:1, 3-16:1), lipid particle (arm) | triglyceride (1-18:0, 2-16:1, 3-16:1) + H2O => pmet_r_3273 | lipid particle | - | LDH1 [YBR204C] or TGL4 [YKR089C] or TGL3 [YMR313C] or TGL5 [YOR081C] | -
r_3273No1: TAG lipase (1-18:0, 2-16:1, 3-16:1), lipid particle (No1) | 2.2584e-05 prot_P38139 [cytoplasm] + pmet_r_3273 [lipid particle] => H+ [lipid particle] + palmitoleate [lipid particle] + diglyceride (1-18:0, 2-16:1) [lipid particle] | several | - | LDH1 [YBR204C] | -
r_3273No2: TAG lipase (1-18:0, 2-16:1, 3-16:1), lipid particle (No2) | 2.2584e-05 prot_P36165 [cytoplasm] + pmet_r_3273 [lipid particle] => H+ [lipid particle] + palmitoleate [lipid particle] + diglyceride (1-18:0, 2-16:1) [lipid particle] | several | - | TGL4 [YKR089C] | -
r_3273No3: TAG lipase (1-18:0, 2-16:1, 3-16:1), lipid particle (No3) | 2.2584e-05 prot_P40308 [cytoplasm] + pmet_r_3273 [lipid particle] => H+ [lipid particle] + palmitoleate [lipid particle] + diglyceride (1-18:0, 2-16:1) [lipid particle] | several | - | TGL3 [YMR313C] | -
r_3273No4: TAG lipase (1-18:0, 2-16:1, 3-16:1), lipid particle (No4) | 2.2584e-05 prot_Q12043 [cytoplasm] + pmet_r_3273 [lipid particle] => H+ [lipid particle] + palmitoleate [lipid particle] + diglyceride (1-18:0, 2-16:1) [lipid particle] | several | - | TGL5 [YOR081C] | -
arm_r_3274: TAG lipase (1-18:0, 2-16:1, 3-18:0), lipid particle (arm) | triglyceride (1-18:0, 2-16:1, 3-18:0) + H2O => pmet_r_3274 | lipid particle | - | LDH1 [YBR204C] or TGL4 [YKR089C] or TGL3 [YMR313C] or TGL5 [YOR081C] | -
r_3274No1: TAG lipase (1-18:0, 2-16:1, 3-18:0), lipid particle (No1) | 2.2584e-05 prot_P38139 [cytoplasm] + pmet_r_3274 [lipid particle] => H+ [lipid particle] + stearate [lipid particle] + diglyceride (1-18:0, 2-16:1) [lipid particle] | several | - | LDH1 [YBR204C] | -
r_3274No2: TAG lipase (1-18:0, 2-16:1, 3-18:0), lipid particle (No2) | 2.2584e-05 prot_P36165 [cytoplasm] + pmet_r_3274 [lipid particle] => H+ [lipid particle] + stearate [lipid particle] + diglyceride (1-18:0, 2-16:1) [lipid particle] | several | - | TGL4 [YKR089C] | -
r_3274No3: TAG lipase (1-18:0, 2-16:1, 3-18:0), lipid particle (No3) | 2.2584e-05 prot_P40308 [cytoplasm] + pmet_r_3274 [lipid particle] => H+ [lipid particle] + stearate [lipid particle] + diglyceride (1-18:0, 2-16:1) [lipid particle] | several | - | TGL3 [YMR313C] | -
r_3274No4: TAG lipase (1-18:0, 2-16:1, 3-18:0), lipid particle (No4) | 2.2584e-05 prot_Q12043 [cytoplasm] + pmet_r_3274 [lipid particle] => H+ [lipid particle] + stearate [lipid particle] + diglyceride (1-18:0, 2-16:1) [lipid particle] | several | - | TGL5 [YOR081C] | -
arm_r_3275: TAG lipase (1-18:0, 2-16:1, 3-18:1), lipid particle (arm) | triglyceride (1-18:0, 2-16:1, 3-18:1) + H2O => pmet_r_3275 | lipid particle | - | LDH1 [YBR204C] or TGL4 [YKR089C] or TGL3 [YMR313C] or TGL5 [YOR081C] | -
r_3275No1: TAG lipase (1-18:0, 2-16:1, 3-18:1), lipid particle (No1) | 2.2584e-05 prot_P38139 [cytoplasm] + pmet_r_3275 [lipid particle] => H+ [lipid particle] + oleate [lipid particle] + diglyceride (1-18:0, 2-16:1) [lipid particle] | several | - | LDH1 [YBR204C] | -
r_3275No2: TAG lipase (1-18:0, 2-16:1, 3-18:1), lipid particle (No2) | 2.2584e-05 prot_P36165 [cytoplasm] + pmet_r_3275 [lipid particle] => H+ [lipid particle] + oleate [lipid particle] + diglyceride (1-18:0, 2-16:1) [lipid particle] | several | - | TGL4 [YKR089C] | -
r_3275No3: TAG lipase (1-18:0, 2-16:1, 3-18:1), lipid particle (No3) | 2.2584e-05 prot_P40308 [cytoplasm] + pmet_r_3275 [lipid particle] => H+ [lipid particle] + oleate [lipid particle] + diglyceride (1-18:0, 2-16:1) [lipid particle] | several | - | TGL3 [YMR313C] | -
r_3275No4: TAG lipase (1-18:0, 2-16:1, 3-18:1), lipid particle (No4) | 2.2584e-05 prot_Q12043 [cytoplasm] + pmet_r_3275 [lipid particle] => H+ [lipid particle] + oleate [lipid particle] + diglyceride (1-18:0, 2-16:1) [lipid particle] | several | - | TGL5 [YOR081C] | -
arm_r_3276: TAG lipase (1-18:1, 2-16:1, 3-16:0), lipid particle (arm) | triglyceride (1-18:1, 2-16:1, 3-16:0) + H2O => pmet_r_3276 | lipid particle | - | LDH1 [YBR204C] or TGL4 [YKR089C] or TGL3 [YMR313C] or TGL5 [YOR081C] | -
r_3276No1: TAG lipase (1-18:1, 2-16:1, 3-16:0), lipid particle (No1) | 2.2584e-05 prot_P38139 [cytoplasm] + pmet_r_3276 [lipid particle] => H+ [lipid particle] + palmitate [lipid particle] + diglyceride (1-18:1, 2-16:1) [lipid particle] | several | - | LDH1 [YBR204C] | -
r_3276No2: TAG lipase (1-18:1, 2-16:1, 3-16:0), lipid particle (No2) | 2.2584e-05 prot_P36165 [cytoplasm] + pmet_r_3276 [lipid particle] => H+ [lipid particle] + palmitate [lipid particle] + diglyceride (1-18:1, 2-16:1) [lipid particle] | several | - | TGL4 [YKR089C] | -
r_3276No3: TAG lipase (1-18:1, 2-16:1, 3-16:0), lipid particle (No3) | 2.2584e-05 prot_P40308 [cytoplasm] + pmet_r_3276 [lipid particle] => H+ [lipid particle] + palmitate [lipid particle] + diglyceride (1-18:1, 2-16:1) [lipid particle] | several | - | TGL3 [YMR313C] | -
r_3276No4: TAG lipase (1-18:1, 2-16:1, 3-16:0), lipid particle (No4) | 2.2584e-05 prot_Q12043 [cytoplasm] + pmet_r_3276 [lipid particle] => H+ [lipid particle] + palmitate [lipid particle] + diglyceride (1-18:1, 2-16:1) [lipid particle] | several | - | TGL5 [YOR081C] | -
arm_r_3277: TAG lipase (1-18:1, 2-16:1, 3-16:1), lipid particle (arm) | triglyceride (1-18:1, 2-16:1, 3-16:1) + H2O => pmet_r_3277 | lipid particle | - | LDH1 [YBR204C] or TGL4 [YKR089C] or TGL3 [YMR313C] or TGL5 [YOR081C] | -
r_3277No1: TAG lipase (1-18:1, 2-16:1, 3-16:1), lipid particle (No1) | 2.2584e-05 prot_P38139 [cytoplasm] + pmet_r_3277 [lipid particle] => H+ [lipid particle] + palmitoleate [lipid particle] + diglyceride (1-18:1, 2-16:1) [lipid particle] | several | - | LDH1 [YBR204C] | -
r_3277No2: TAG lipase (1-18:1, 2-16:1, 3-16:1), lipid particle (No2) | 2.2584e-05 prot_P36165 [cytoplasm] + pmet_r_3277 [lipid particle] => H+ [lipid particle] + palmitoleate [lipid particle] + diglyceride (1-18:1, 2-16:1) [lipid particle] | several | - | TGL4 [YKR089C] | -
r_3277No3: TAG lipase (1-18:1, 2-16:1, 3-16:1), lipid particle (No3) | 2.2584e-05 prot_P40308 [cytoplasm] + pmet_r_3277 [lipid particle] => H+ [lipid particle] + palmitoleate [lipid particle] + diglyceride (1-18:1, 2-16:1) [lipid particle] | several | - | TGL3 [YMR313C] | -
r_3277No4: TAG lipase (1-18:1, 2-16:1, 3-16:1), lipid particle (No4) | 2.2584e-05 prot_Q12043 [cytoplasm] + pmet_r_3277 [lipid particle] => H+ [lipid particle] + palmitoleate [lipid particle] + diglyceride (1-18:1, 2-16:1) [lipid particle] | several | - | TGL5 [YOR081C] | -
arm_r_3278: TAG lipase (1-18:1, 2-16:1, 3-18:0), lipid particle (arm) | triglyceride (1-18:1, 2-16:1, 3-18:0) + H2O => pmet_r_3278 | lipid particle | - | LDH1 [YBR204C] or TGL4 [YKR089C] or TGL3 [YMR313C] or TGL5 [YOR081C] | -
r_3278No1: TAG lipase (1-18:1, 2-16:1, 3-18:0), lipid particle (No1) | 2.2584e-05 prot_P38139 [cytoplasm] + pmet_r_3278 [lipid particle] => H+ [lipid particle] + stearate [lipid particle] + diglyceride (1-18:1, 2-16:1) [lipid particle] | several | - | LDH1 [YBR204C] | -
r_3278No2: TAG lipase (1-18:1, 2-16:1, 3-18:0), lipid particle (No2) | 2.2584e-05 prot_P36165 [cytoplasm] + pmet_r_3278 [lipid particle] => H+ [lipid particle] + stearate [lipid particle] + diglyceride (1-18:1, 2-16:1) [lipid particle] | several | - | TGL4 [YKR089C] | -
r_3278No3: TAG lipase (1-18:1, 2-16:1, 3-18:0), lipid particle (No3) | 2.2584e-05 prot_P40308 [cytoplasm] + pmet_r_3278 [lipid particle] => H+ [lipid particle] + stearate [lipid particle] + diglyceride (1-18:1, 2-16:1) [lipid particle] | several | - | TGL3 [YMR313C] | -
r_3278No4: TAG lipase (1-18:1, 2-16:1, 3-18:0), lipid particle (No4) | 2.2584e-05 prot_Q12043 [cytoplasm] + pmet_r_3278 [lipid particle] => H+ [lipid particle] + stearate [lipid particle] + diglyceride (1-18:1, 2-16:1) [lipid particle] | several | - | TGL5 [YOR081C] | -
arm_r_3279: TAG lipase (1-18:1, 2-16:1, 3-18:1), lipid particle (arm) | triglyceride (1-18:1, 2-16:1, 3-18:1) + H2O => pmet_r_3279 | lipid particle | - | LDH1 [YBR204C] or TGL4 [YKR089C] or TGL3 [YMR313C] or TGL5 [YOR081C] | -
r_3279No1: TAG lipase (1-18:1, 2-16:1, 3-18:1), lipid particle (No1) | 2.2584e-05 prot_P38139 [cytoplasm] + pmet_r_3279 [lipid particle] => H+ [lipid particle] + oleate [lipid particle] + diglyceride (1-18:1, 2-16:1) [lipid particle] | several | - | LDH1 [YBR204C] | -
r_3279No2: TAG lipase (1-18:1, 2-16:1, 3-18:1), lipid particle (No2) | 2.2584e-05 prot_P36165 [cytoplasm] + pmet_r_3279 [lipid particle] => H+ [lipid particle] + oleate [lipid particle] + diglyceride (1-18:1, 2-16:1) [lipid particle] | several | - | TGL4 [YKR089C] | -
r_3279No3: TAG lipase (1-18:1, 2-16:1, 3-18:1), lipid particle (No3) | 2.2584e-05 prot_P40308 [cytoplasm] + pmet_r_3279 [lipid particle] => H+ [lipid particle] + oleate [lipid particle] + diglyceride (1-18:1, 2-16:1) [lipid particle] | several | - | TGL3 [YMR313C] | -
r_3279No4: TAG lipase (1-18:1, 2-16:1, 3-18:1), lipid particle (No4) | 2.2584e-05 prot_Q12043 [cytoplasm] + pmet_r_3279 [lipid particle] => H+ [lipid particle] + oleate [lipid particle] + diglyceride (1-18:1, 2-16:1) [lipid particle] | several | - | TGL5 [YOR081C] | -
arm_r_3280: TAG lipase (1-16:0, 2-18:1, 3-16:0), lipid particle (arm) | triglyceride (1-16:0, 2-18:1, 3-16:0) + H2O => pmet_r_3280 | lipid particle | - | LDH1 [YBR204C] or TGL4 [YKR089C] or TGL3 [YMR313C] or TGL5 [YOR081C] | -
r_3280No1: TAG lipase (1-16:0, 2-18:1, 3-16:0), lipid particle (No1) | 2.2584e-05 prot_P38139 [cytoplasm] + pmet_r_3280 [lipid particle] => H+ [lipid particle] + palmitate [lipid particle] + diglyceride (1-16:0, 2-18:1) [lipid particle] | several | - | LDH1 [YBR204C] | -
r_3280No2: TAG lipase (1-16:0, 2-18:1, 3-16:0), lipid particle (No2) | 2.2584e-05 prot_P36165 [cytoplasm] + pmet_r_3280 [lipid particle] => H+ [lipid particle] + palmitate [lipid particle] + diglyceride (1-16:0, 2-18:1) [lipid particle] | several | - | TGL4 [YKR089C] | -
r_3280No3: TAG lipase (1-16:0, 2-18:1, 3-16:0), lipid particle (No3) | 2.2584e-05 prot_P40308 [cytoplasm] + pmet_r_3280 [lipid particle] => H+ [lipid particle] + palmitate [lipid particle] + diglyceride (1-16:0, 2-18:1) [lipid particle] | several | - | TGL3 [YMR313C] | -
r_3280No4: TAG lipase (1-16:0, 2-18:1, 3-16:0), lipid particle (No4) | 2.2584e-05 prot_Q12043 [cytoplasm] + pmet_r_3280 [lipid particle] => H+ [lipid particle] + palmitate [lipid particle] + diglyceride (1-16:0, 2-18:1) [lipid particle] | several | - | TGL5 [YOR081C] | -
arm_r_3281: TAG lipase (1-16:0, 2-18:1, 3-16:1), lipid particle (arm) | triglyceride (1-16:0, 2-18:1, 3-16:1) + H2O => pmet_r_3281 | lipid particle | - | LDH1 [YBR204C] or TGL4 [YKR089C] or TGL3 [YMR313C] or TGL5 [YOR081C] | -
r_3281No1: TAG lipase (1-16:0, 2-18:1, 3-16:1), lipid particle (No1) | 2.2584e-05 prot_P38139 [cytoplasm] + pmet_r_3281 [lipid particle] => H+ [lipid particle] + palmitoleate [lipid particle] + diglyceride (1-16:0, 2-18:1) [lipid particle] | several | - | LDH1 [YBR204C] | -
r_3281No2: TAG lipase (1-16:0, 2-18:1, 3-16:1), lipid particle (No2) | 2.2584e-05 prot_P36165 [cytoplasm] + pmet_r_3281 [lipid particle] => H+ [lipid particle] + palmitoleate [lipid particle] + diglyceride (1-16:0, 2-18:1) [lipid particle] | several | - | TGL4 [YKR089C] | -
r_3281No3: TAG lipase (1-16:0, 2-18:1, 3-16:1), lipid particle (No3) | 2.2584e-05 prot_P40308 [cytoplasm] + pmet_r_3281 [lipid particle] => H+ [lipid particle] + palmitoleate [lipid particle] + diglyceride (1-16:0, 2-18:1) [lipid particle] | several | - | TGL3 [YMR313C] | -
r_3281No4: TAG lipase (1-16:0, 2-18:1, 3-16:1), lipid particle (No4) | 2.2584e-05 prot_Q12043 [cytoplasm] + pmet_r_3281 [lipid particle] => H+ [lipid particle] + palmitoleate [lipid particle] + diglyceride (1-16:0, 2-18:1) [lipid particle] | several | - | TGL5 [YOR081C] | -
arm_r_3282: TAG lipase (1-16:0, 2-18:1, 3-18:0), lipid particle (arm) | triglyceride (1-16:0, 2-18:1, 3-18:0) + H2O => pmet_r_3282 | lipid particle | - | LDH1 [YBR204C] or TGL4 [YKR089C] or TGL3 [YMR313C] or TGL5 [YOR081C] | -
r_3282No1: TAG lipase (1-16:0, 2-18:1, 3-18:0), lipid particle (No1) | 2.2584e-05 prot_P38139 [cytoplasm] + pmet_r_3282 [lipid particle] => H+ [lipid particle] + stearate [lipid particle] + diglyceride (1-16:0, 2-18:1) [lipid particle] | several | - | LDH1 [YBR204C] | -
r_3282No2: TAG lipase (1-16:0, 2-18:1, 3-18:0), lipid particle (No2) | 2.2584e-05 prot_P36165 [cytoplasm] + pmet_r_3282 [lipid particle] => H+ [lipid particle] + stearate [lipid particle] + diglyceride (1-16:0, 2-18:1) [lipid particle] | several | - | TGL4 [YKR089C] | -
r_3282No3: TAG lipase (1-16:0, 2-18:1, 3-18:0), lipid particle (No3) | 2.2584e-05 prot_P40308 [cytoplasm] + pmet_r_3282 [lipid particle] => H+ [lipid particle] + stearate [lipid particle] + diglyceride (1-16:0, 2-18:1) [lipid particle] | several | - | TGL3 [YMR313C] | -
r_3282No4: TAG lipase (1-16:0, 2-18:1, 3-18:0), lipid particle (No4) | 2.2584e-05 prot_Q12043 [cytoplasm] + pmet_r_3282 [lipid particle] => H+ [lipid particle] + stearate [lipid particle] + diglyceride (1-16:0, 2-18:1) [lipid particle] | several | - | TGL5 [YOR081C] | -
arm_r_3283: TAG lipase (1-16:0, 2-18:1, 3-18:1), lipid particle (arm) | triglyceride (1-16:0, 2-18:1, 3-18:1) + H2O => pmet_r_3283 | lipid particle | - | LDH1 [YBR204C] or TGL4 [YKR089C] or TGL3 [YMR313C] or TGL5 [YOR081C] | -
r_3283No1: TAG lipase (1-16:0, 2-18:1, 3-18:1), lipid particle (No1) | 2.2584e-05 prot_P38139 [cytoplasm] + pmet_r_3283 [lipid particle] => H+ [lipid particle] + oleate [lipid particle] + diglyceride (1-16:0, 2-18:1) [lipid particle] | several | - | LDH1 [YBR204C] | -
r_3283No2: TAG lipase (1-16:0, 2-18:1, 3-18:1), lipid particle (No2) | 2.2584e-05 prot_P36165 [cytoplasm] + pmet_r_3283 [lipid particle] => H+ [lipid particle] + oleate [lipid particle] + diglyceride (1-16:0, 2-18:1) [lipid particle] | several | - | TGL4 [YKR089C] | -
r_3283No3: TAG lipase (1-16:0, 2-18:1, 3-18:1), lipid particle (No3) | 2.2584e-05 prot_P40308 [cytoplasm] + pmet_r_3283 [lipid particle] => H+ [lipid particle] + oleate [lipid particle] + diglyceride (1-16:0, 2-18:1) [lipid particle] | several | - | TGL3 [YMR313C] | -
r_3283No4: TAG lipase (1-16:0, 2-18:1, 3-18:1), lipid particle (No4) | 2.2584e-05 prot_Q12043 [cytoplasm] + pmet_r_3283 [lipid particle] => H+ [lipid particle] + oleate [lipid particle] + diglyceride (1-16:0, 2-18:1) [lipid particle] | several | - | TGL5 [YOR081C] | -
arm_r_3284: TAG lipase (1-16:1, 2-18:1, 3-16:0), lipid particle (arm) | triglyceride (1-16:1, 2-18:1, 3-16:0) + H2O => pmet_r_3284 | lipid particle | - | LDH1 [YBR204C] or TGL4 [YKR089C] or TGL3 [YMR313C] or TGL5 [YOR081C] | -
r_3284No1: TAG lipase (1-16:1, 2-18:1, 3-16:0), lipid particle (No1) | 2.2584e-05 prot_P38139 [cytoplasm] + pmet_r_3284 [lipid particle] => H+ [lipid particle] + palmitate [lipid particle] + diglyceride (1-16:1, 2-18:1) [lipid particle] | several | - | LDH1 [YBR204C] | -
r_3284No2: TAG lipase (1-16:1, 2-18:1, 3-16:0), lipid particle (No2) | 2.2584e-05 prot_P36165 [cytoplasm] + pmet_r_3284 [lipid particle] => H+ [lipid particle] + palmitate [lipid particle] + diglyceride (1-16:1, 2-18:1) [lipid particle] | several | - | TGL4 [YKR089C] | -
r_3284No3: TAG lipase (1-16:1, 2-18:1, 3-16:0), lipid particle (No3) | 2.2584e-05 prot_P40308 [cytoplasm] + pmet_r_3284 [lipid particle] => H+ [lipid particle] + palmitate [lipid particle] + diglyceride (1-16:1, 2-18:1) [lipid particle] | several | - | TGL3 [YMR313C] | -
r_3284No4: TAG lipase (1-16:1, 2-18:1, 3-16:0), lipid particle (No4) | 2.2584e-05 prot_Q12043 [cytoplasm] + pmet_r_3284 [lipid particle] => H+ [lipid particle] + palmitate [lipid particle] + diglyceride (1-16:1, 2-18:1) [lipid particle] | several | - | TGL5 [YOR081C] | -
arm_r_3285: TAG lipase (1-16:1, 2-18:1, 3-16:1), lipid particle (arm) | triglyceride (1-16:1, 2-18:1, 3-16:1) + H2O => pmet_r_3285 | lipid particle | - | LDH1 [YBR204C] or TGL4 [YKR089C] or TGL3 [YMR313C] or TGL5 [YOR081C] | -
r_3285No1: TAG lipase (1-16:1, 2-18:1, 3-16:1), lipid particle (No1) | 2.2584e-05 prot_P38139 [cytoplasm] + pmet_r_3285 [lipid particle] => H+ [lipid particle] + palmitoleate [lipid particle] + diglyceride (1-16:1, 2-18:1) [lipid particle] | several | - | LDH1 [YBR204C] | -
r_3285No2: TAG lipase (1-16:1, 2-18:1, 3-16:1), lipid particle (No2) | 2.2584e-05 prot_P36165 [cytoplasm] + pmet_r_3285 [lipid particle] => H+ [lipid particle] + palmitoleate [lipid particle] + diglyceride (1-16:1, 2-18:1) [lipid particle] | several | - | TGL4 [YKR089C] | -
r_3285No3: TAG lipase (1-16:1, 2-18:1, 3-16:1), lipid particle (No3) | 2.2584e-05 prot_P40308 [cytoplasm] + pmet_r_3285 [lipid particle] => H+ [lipid particle] + palmitoleate [lipid particle] + diglyceride (1-16:1, 2-18:1) [lipid particle] | several | - | TGL3 [YMR313C] | -
r_3285No4: TAG lipase (1-16:1, 2-18:1, 3-16:1), lipid particle (No4) | 2.2584e-05 prot_Q12043 [cytoplasm] + pmet_r_3285 [lipid particle] => H+ [lipid particle] + palmitoleate [lipid particle] + diglyceride (1-16:1, 2-18:1) [lipid particle] | several | - | TGL5 [YOR081C] | -
arm_r_3286: TAG lipase (1-16:1, 2-18:1, 3-18:0), lipid particle (arm) | triglyceride (1-16:1, 2-18:1, 3-18:0) + H2O => pmet_r_3286 | lipid particle | - | LDH1 [YBR204C] or TGL4 [YKR089C] or TGL3 [YMR313C] or TGL5 [YOR081C] | -
r_3286No1: TAG lipase (1-16:1, 2-18:1, 3-18:0), lipid particle (No1) | 2.2584e-05 prot_P38139 [cytoplasm] + pmet_r_3286 [lipid particle] => H+ [lipid particle] + stearate [lipid particle] + diglyceride (1-16:1, 2-18:1) [lipid particle] | several | - | LDH1 [YBR204C] | -
r_3286No2: TAG lipase (1-16:1, 2-18:1, 3-18:0), lipid particle (No2) | 2.2584e-05 prot_P36165 [cytoplasm] + pmet_r_3286 [lipid particle] => H+ [lipid particle] + stearate [lipid particle] + diglyceride (1-16:1, 2-18:1) [lipid particle] | several | - | TGL4 [YKR089C] | -
r_3286No3: TAG lipase (1-16:1, 2-18:1, 3-18:0), lipid particle (No3) | 2.2584e-05 prot_P40308 [cytoplasm] + pmet_r_3286 [lipid particle] => H+ [lipid particle] + stearate [lipid particle] + diglyceride (1-16:1, 2-18:1) [lipid particle] | several | - | TGL3 [YMR313C] | -
r_3286No4: TAG lipase (1-16:1, 2-18:1, 3-18:0), lipid particle (No4) | 2.2584e-05 prot_Q12043 [cytoplasm] + pmet_r_3286 [lipid particle] => H+ [lipid particle] + stearate [lipid particle] + diglyceride (1-16:1, 2-18:1) [lipid particle] | several | - | TGL5 [YOR081C] | -
arm_r_3287: TAG lipase (1-16:1, 2-18:1, 3-18:1), lipid particle (arm) | triglyceride (1-16:1, 2-18:1, 3-18:1) + H2O => pmet_r_3287 | lipid particle | - | LDH1 [YBR204C] or TGL4 [YKR089C] or TGL3 [YMR313C] or TGL5 [YOR081C] | -
r_3287No1: TAG lipase (1-16:1, 2-18:1, 3-18:1), lipid particle (No1) | 2.2584e-05 prot_P38139 [cytoplasm] + pmet_r_3287 [lipid particle] => H+ [lipid particle] + oleate [lipid particle] + diglyceride (1-16:1, 2-18:1) [lipid particle] | several | - | LDH1 [YBR204C] | -
r_3287No2: TAG lipase (1-16:1, 2-18:1, 3-18:1), lipid particle (No2) | 2.2584e-05 prot_P36165 [cytoplasm] + pmet_r_3287 [lipid particle] => H+ [lipid particle] + oleate [lipid particle] + diglyceride (1-16:1, 2-18:1) [lipid particle] | several | - | TGL4 [YKR089C] | -
r_3287No3: TAG lipase (1-16:1, 2-18:1, 3-18:1), lipid particle (No3) | 2.2584e-05 prot_P40308 [cytoplasm] + pmet_r_3287 [lipid particle] => H+ [lipid particle] + oleate [lipid particle] + diglyceride (1-16:1, 2-18:1) [lipid particle] | several | - | TGL3 [YMR313C] | -
r_3287No4: TAG lipase (1-16:1, 2-18:1, 3-18:1), lipid particle (No4) | 2.2584e-05 prot_Q12043 [cytoplasm] + pmet_r_3287 [lipid particle] => H+ [lipid particle] + oleate [lipid particle] + diglyceride (1-16:1, 2-18:1) [lipid particle] | several | - | TGL5 [YOR081C] | -
arm_r_3288: TAG lipase (1-18:0, 2-18:1, 3-16:0), lipid particle (arm) | triglyceride (1-18:0, 2-18:1, 3-16:0) + H2O => pmet_r_3288 | lipid particle | - | LDH1 [YBR204C] or TGL4 [YKR089C] or TGL3 [YMR313C] or TGL5 [YOR081C] | -
r_3288No1: TAG lipase (1-18:0, 2-18:1, 3-16:0), lipid particle (No1) | 2.2584e-05 prot_P38139 [cytoplasm] + pmet_r_3288 [lipid particle] => H+ [lipid particle] + palmitate [lipid particle] + diglyceride (1-18:0, 2-18:1) [lipid particle] | several | - | LDH1 [YBR204C] | -
r_3288No2: TAG lipase (1-18:0, 2-18:1, 3-16:0), lipid particle (No2) | 2.2584e-05 prot_P36165 [cytoplasm] + pmet_r_3288 [lipid particle] => H+ [lipid particle] + palmitate [lipid particle] + diglyceride (1-18:0, 2-18:1) [lipid particle] | several | - | TGL4 [YKR089C] | -
r_3288No3: TAG lipase (1-18:0, 2-18:1, 3-16:0), lipid particle (No3) | 2.2584e-05 prot_P40308 [cytoplasm] + pmet_r_3288 [lipid particle] => H+ [lipid particle] + palmitate [lipid particle] + diglyceride (1-18:0, 2-18:1) [lipid particle] | several | - | TGL3 [YMR313C] | -
r_3288No4: TAG lipase (1-18:0, 2-18:1, 3-16:0), lipid particle (No4) | 2.2584e-05 prot_Q12043 [cytoplasm] + pmet_r_3288 [lipid particle] => H+ [lipid particle] + palmitate [lipid particle] + diglyceride (1-18:0, 2-18:1) [lipid particle] | several | - | TGL5 [YOR081C] | -
arm_r_3289: TAG lipase (1-18:0, 2-18:1, 3-16:1), lipid particle (arm) | triglyceride (1-18:0, 2-18:1, 3-16:1) + H2O => pmet_r_3289 | lipid particle | - | LDH1 [YBR204C] or TGL4 [YKR089C] or TGL3 [YMR313C] or TGL5 [YOR081C] | -
r_3289No1: TAG lipase (1-18:0, 2-18:1, 3-16:1), lipid particle (No1) | 2.2584e-05 prot_P38139 [cytoplasm] + pmet_r_3289 [lipid particle] => H+ [lipid particle] + palmitoleate [lipid particle] + diglyceride (1-18:0, 2-18:1) [lipid particle] | several | - | LDH1 [YBR204C] | -
r_3289No2: TAG lipase (1-18:0, 2-18:1, 3-16:1), lipid particle (No2) | 2.2584e-05 prot_P36165 [cytoplasm] + pmet_r_3289 [lipid particle] => H+ [lipid particle] + palmitoleate [lipid particle] + diglyceride (1-18:0, 2-18:1) [lipid particle] | several | - | TGL4 [YKR089C] | -
r_3289No3: TAG lipase (1-18:0, 2-18:1, 3-16:1), lipid particle (No3) | 2.2584e-05 prot_P40308 [cytoplasm] + pmet_r_3289 [lipid particle] => H+ [lipid particle] + palmitoleate [lipid particle] + diglyceride (1-18:0, 2-18:1) [lipid particle] | several | - | TGL3 [YMR313C] | -
r_3289No4: TAG lipase (1-18:0, 2-18:1, 3-16:1), lipid particle (No4) | 2.2584e-05 prot_Q12043 [cytoplasm] + pmet_r_3289 [lipid particle] => H+ [lipid particle] + palmitoleate [lipid particle] + diglyceride (1-18:0, 2-18:1) [lipid particle] | several | - | TGL5 [YOR081C] | -
arm_r_3290: TAG lipase (1-18:0, 2-18:1, 3-18:0), lipid particle (arm) | triglyceride (1-18:0, 2-18:1, 3-18:0) + H2O => pmet_r_3290 | lipid particle | - | LDH1 [YBR204C] or TGL4 [YKR089C] or TGL3 [YMR313C] or TGL5 [YOR081C] | -
r_3290No1: TAG lipase (1-18:0, 2-18:1, 3-18:0), lipid particle (No1) | 2.2584e-05 prot_P38139 [cytoplasm] + pmet_r_3290 [lipid particle] => H+ [lipid particle] + stearate [lipid particle] + diglyceride (1-18:0, 2-18:1) [lipid particle] | several | - | LDH1 [YBR204C] | -